A KEGG organism pathway
Organism: Chlamydia trachomatis L1/1322/p2 (Prokaryotes > Bacteria > Chlamydiota > Chlamydia)
The steps and any description are KEGG's general ones. This genome's genes are matched to them by orthology.

Genes
  L11322_00840: DNA mismatch repair protein MutS [K03555]
  L11322_00603: DNA mismatch repair protein [K03572]
  L11322_00639: DNA-dependent helicase II [K03657; EC 5.6.2.4]
  L11322_00339: exodeoxyribonuclease VII large subunit [K03601; EC 3.1.11.6]
  L11322_00340: exodeoxyribonuclease VII small subunit [K03602; EC 3.1.11.6]
  L11322_00467: ssDNA exonuclease RecJ [K07462; EC 3.1.-.-]
  L11322_00046: single-stranded DNA-binding protein [K03111]
  L11322_00573: DNA polymerase III subunit alpha [K02337; EC 2.7.7.7]
  L11322_00078: DNA polymerase III subunit beta [K02338; EC 2.7.7.7]
  L11322_00189: DNA polymerase III subunit delta' [K02343; EC 2.7.7.7]
  L11322_00345: DNA polymerase III subunits gamma and tau [K02343; EC 2.7.7.7]
  L11322_00049: hypothetical protein [K02340; EC 2.7.7.7]
  L11322_00267: DNA polymerase III subunit epsilon [K02342; EC 2.7.7.7]
  L11322_00563: DNA polymerase III subunit epsilon [K02342; EC 2.7.7.7]
  L11322_00150: NAD-dependent DNA ligase LigA [K01972; EC 6.5.1.2]

The pathway described above: Mismatch repair - Chlamydia trachomatis L1/1322/p2
KEGG pathway ctrp03430
Class: Genetic Information Processing > Replication and repair
